Pathway: Biosynthesis of cofactors - Mycobacterium paraterrae (part 2 of 2)
KEGG pathway mpaa01240
Organism: Mycobacterium paraterrae (Prokaryotes > Bacteria > Actinomycetota > Mycobacterium)
The steps and any description are KEGG's general ones. This genome's genes are matched to them by orthology.

Menaquinone biosynthesis, chorismate (+ polyprenyl-PP) => menaquinol (module M00116, partly present):
(5) 2-Succinylbenzoate => 2-Succinylbenzoyl-CoA. ATP + 2-Succinylbenzoate + CoA <=> AMP + Diphosphate + 2-Succinylbenzoyl-CoA (R04030, EC 6.2.1.26). Catalysed by o-succinylbenzoate---CoA ligase: menE (MKK62_21045).
(6) 2-Succinylbenzoyl-CoA => 1,4-Dihydroxy-2-naphthoyl-CoA. 2-Succinylbenzoyl-CoA <=> 1,4-Dihydroxy-2-naphthoyl-CoA + H2O (R07263, EC 4.1.3.36). Catalysed by naphthoate synthase: MKK62_01625, MKK62_21015.
(7) 1,4-Dihydroxy-2-naphthoyl-CoA => 1,4-Dihydroxy-2-naphthoate. 1,4-Dihydroxy-2-naphthoyl-CoA + H2O <=> 1,4-Dihydroxy-2-naphthoate + CoA (R07262, EC 3.1.2.28). Catalysed by 1,4-dihydroxy-2-naphthoyl-CoA hydrolase: MKK62_12315.
(8) 1,4-Dihydroxy-2-naphthoate + all-trans-Polyprenyl diphosphate => Demethylmenaquinol. all-trans-Polyprenyl diphosphate + 1,4-Dihydroxy-2-naphthoate <=> Demethylmenaquinol + Diphosphate + CO2 (R10757, EC 2.5.1.74). Catalysed by 1,4-dihydroxy-2-naphthoate polyprenyltransferase: MKK62_21060, MKK62_21420.
(9) Demethylmenaquinol => Menaquinol. Demethylmenaquinol + S-Adenosyl-L-methionine <=> Menaquinol + S-Adenosyl-L-homocysteine (R09736, EC 2.1.1.163). Catalysed by demethylmenaquinone methyltransferase / 2-methoxy-6-polyprenyl-1,4-benzoquinol methylase: MKK62_20930.

Tetrahydrofolate biosynthesis, mediated by ribA and trpF, GTP => THF (module M00840, partly present):
(1) GTP => 2,5-Diamino-6-(5-phospho-D-ribosylamino)pyrimidin-4(3H)-one. Reaction R00425 (MKK62_14040), as in step 1 of module M00125.
(2) 2,5-Diamino-6-(5-phospho-D-ribosylamino)pyrimidin-4(3H)-one => Dihydroneopterin phosphate. Reaction R11072. No gene is listed for this step.
(3) Dihydroneopterin phosphate => 7,8-Dihydroneopterin. Reaction R04621. No gene is listed for this step.
(4) 7,8-Dihydroneopterin => 6-(Hydroxymethyl)-7,8-dihydropterin. 7,8-Dihydroneopterin <=> Glycolaldehyde + 6-(Hydroxymethyl)-7,8-dihydropterin (R03504, EC 4.1.2.25). Catalysed by 7,8-dihydroneopterin aldolase/epimerase/oxygenase: folB (MKK62_02195).
(5) 6-(Hydroxymethyl)-7,8-dihydropterin => 6-Hydroxymethyl-7,8-dihydropterin diphosphate. ATP + 6-(Hydroxymethyl)-7,8-dihydropterin <=> AMP + 6-Hydroxymethyl-7,8-dihydropterin diphosphate (R03503, EC 2.7.6.3). Catalysed by 2-amino-4-hydroxy-6-hydroxymethyldihydropteridine diphosphokinase: folK (MKK62_02200).
(6) From the product of step 4: 6-(Hydroxymethyl)-7,8-dihydropterin => Dihydropteroate. 6-(Hydroxymethyl)-7,8-dihydropterin + 4-Aminobenzoate <=> Dihydropteroate + H2O (R03066, EC 2.5.1.15). Catalysed by dihydropteroate synthase: folP (MKK62_02190), folP (MKK62_06350).
(7) From the product of step 5: 6-Hydroxymethyl-7,8-dihydropterin diphosphate => Dihydropteroate. 6-Hydroxymethyl-7,8-dihydropterin diphosphate + 4-Aminobenzoate <=> Diphosphate + Dihydropteroate (R03067, EC 2.5.1.15). Catalysed by dihydropteroate synthase: folP.
(8) Dihydropteroate => Dihydrofolate. ATP + Dihydropteroate + L-Glutamate <=> ADP + Orthophosphate + Dihydrofolate (R02237, EC 6.3.2.12, 6.3.2.17). Catalysed by dihydrofolate synthase / folylpolyglutamate synthase: MKK62_08360.
(9) Dihydrofolate <=> Tetrahydrofolate. Tetrahydrofolate + NAD+ <=> Dihydrofolate + NADH + H+ (R00936, EC 1.5.1.3). Catalysed by dihydrofolate reductase: MKK62_15490. Alternatively: Tetrahydrofolate + NADP+ <=> Dihydrofolate + NADPH + H+ (R00939, EC 1.5.1.3). Catalysed by dihydrofolate reductase: MKK62_15490.

De novo pyrimidine biosynthesis, glutamine (+ PRPP) => UMP (module M00051, partly present):
(1) L-Glutamine => Carbamoyl phosphate. 2 ATP + L-Glutamine + HCO3- + H2O <=> 2 ADP + Orthophosphate + L-Glutamate + Carbamoyl phosphate (R00575, EC 6.3.5.5). Catalysed by carbamoyl-phosphate synthase large subunit: carB (MKK62_14210); carbamoyl-phosphate synthase small subunit: carA (MKK62_14215).
(2) Carbamoyl phosphate => N-Carbamoyl-L-aspartate. Carbamoyl phosphate + L-Aspartate <=> Orthophosphate + N-Carbamoyl-L-aspartate (R01397, EC 2.1.3.2). Catalysed by aspartate carbamoyltransferase catalytic subunit: MKK62_14230.
(3) N-Carbamoyl-L-aspartate => (S)-Dihydroorotate. (S)-Dihydroorotate + H2O <=> N-Carbamoyl-L-aspartate (R01993, EC 3.5.2.3). Catalysed by dihydroorotase: MKK62_14225.
(4) (S)-Dihydroorotate => Orotate. (S)-Dihydroorotate + Quinone <=> Orotate + Hydroquinone (R01868, EC 1.3.5.2). Catalysed by dihydroorotate dehydrogenase: MKK62_10965.
(5) Orotate + 5-Phospho-alpha-D-ribose 1-diphosphate => Orotidine 5'-phosphate. Orotidine 5'-phosphate + Diphosphate <=> Orotate + 5-Phospho-alpha-D-ribose 1-diphosphate (R01870, EC 2.4.2.10). Catalysed by orotate phosphoribosyltransferase: pyrE (MKK62_22360).
(6) Orotidine 5'-phosphate => UMP. Orotidine 5'-phosphate <=> UMP + CO2 (R00965, EC 4.1.1.23). Catalysed by orotidine-5'-phosphate decarboxylase: pyrF (MKK62_14205).

Thiamine biosynthesis, prokaryotes, AIR (+ DXP/glycine) => TMP/TPP (module M00895, partly present):
(1) Sulfur-carrier protein => Adenylyl-[sulfur-carrier protein]. Reaction R07459. No gene is listed for this step.
(2) Adenylyl-[sulfur-carrier protein] => Thiocarboxy-[sulfur-carrier protein]. Reaction R07461. No gene is listed for this step.
(3) New starting compound: Glycine => Iminoglycine. Glycine + Oxygen <=> Iminoglycine + Hydrogen peroxide (R07463, EC 1.4.3.19). Catalysed by glycine oxidase: thiO (MKK62_21890).
(4) 1-Deoxy-D-xylulose 5-phosphate + Iminoglycine + Thiocarboxy-[sulfur-carrier protein] => 2-[(2R,5Z)-2-Carboxy-4-methylthiazol-5(2H)-ylidene]ethyl phosphate. 1-Deoxy-D-xylulose 5-phosphate + Iminoglycine + Thiocarboxy-[sulfur-carrier protein] <=> 2-[(2R,5Z)-2-Carboxy-4-methylthiazol-5(2H)-ylidene]ethyl phosphate + Sulfur-carrier protein + 2 H2O (R10247, EC 2.8.1.10). Catalysed by thiazole synthase: thiG (MKK62_21880).
(5) 2-[(2R,5Z)-2-Carboxy-4-methylthiazol-5(2H)-ylidene]ethyl phosphate => 2-(2-Carboxy-4-methylthiazol-5-yl)ethyl phosphate. Reaction R09977. No gene is listed for this step.
(6) New starting compound: Aminoimidazole ribotide => 4-Amino-2-methyl-5-(phosphooxymethyl)pyrimidine. Aminoimidazole ribotide + S-Adenosyl-L-methionine <=> 4-Amino-2-methyl-5-(phosphooxymethyl)pyrimidine + 5'-Deoxyadenosine + L-Methionine + Formate + CO (R03472, EC 4.1.99.17). Catalysed by phosphomethylpyrimidine synthase: thiC (MKK62_21795).
(7) 4-Amino-2-methyl-5-(phosphooxymethyl)pyrimidine => 4-Amino-5-hydroxymethyl-2-methylpyrimidine diphosphate. ATP + 4-Amino-2-methyl-5-(phosphooxymethyl)pyrimidine <=> ADP + 4-Amino-5-hydroxymethyl-2-methylpyrimidine diphosphate (R04509, EC 2.7.4.7). Catalysed by hydroxymethylpyrimidine/phosphomethylpyrimidine kinase: thiD (MKK62_21800).
(8) 4-Amino-5-hydroxymethyl-2-methylpyrimidine diphosphate + 2-(2-Carboxy-4-methylthiazol-5-yl)ethyl phosphate => Thiamin monophosphate. 4-Amino-5-hydroxymethyl-2-methylpyrimidine diphosphate + 2-(2-Carboxy-4-methylthiazol-5-yl)ethyl phosphate <=> Thiamin monophosphate + Diphosphate + CO2 (R10712, EC 2.5.1.3). Catalysed by thiamine-phosphate pyrophosphorylase: thiE (MKK62_21895).
(9) Thiamin monophosphate => Thiamin diphosphate. ATP + Thiamin monophosphate <=> ADP + Thiamin diphosphate (R00617, EC 2.7.4.16). Catalysed by thiamine-monophosphate kinase: MKK62_16400.

Molybdenum cofactor biosynthesis, GTP => molybdenum cofactor (module M00880, partly present):
(1) GTP => (8S)-3',8-Cyclo-7,8-dihydroguanosine 5'-triphosphate. GTP + S-Adenosyl-L-methionine + Reduced acceptor <=> (8S)-3',8-Cyclo-7,8-dihydroguanosine 5'-triphosphate + 5'-Deoxyadenosine + L-Methionine + Acceptor (R09394, EC 4.1.99.22). Catalysed by GTP 3',8-cyclase: moaA (MKK62_13425).
(2) (8S)-3',8-Cyclo-7,8-dihydroguanosine 5'-triphosphate => Precursor Z. (8S)-3',8-Cyclo-7,8-dihydroguanosine 5'-triphosphate + H2O <=> Precursor Z + Diphosphate (R11372, EC 4.6.1.17). Catalysed by cyclic pyranopterin monophosphate synthase: moaC (MKK62_13405).
(3) Precursor Z => Molybdopterin. Precursor Z + 2 Thiocarboxy-[sulfur-carrier protein] <=> Molybdopterin + 2 Sulfur-carrier protein (R09395, EC 2.8.1.12). Catalysed by molybdopterin synthase catalytic subunit: MKK62_13415.
(4) Molybdopterin => Adenylated molybdopterin. Reaction R09726. No gene is listed for this step.
(5) Adenylated molybdopterin => Molybdoenzyme molybdenum cofactor. Adenylated molybdopterin + Molybdate <=> Molybdoenzyme molybdenum cofactor + AMP + H2O (R09735, EC 2.10.1.1). Catalysed by molybdopterin molybdotransferase: MKK62_04790, MKK62_13410.

C1-unit interconversion, prokaryotes (module M00140, partly present):
(1) Tetrahydrofolate => 5,10-Methylenetetrahydrofolate. 5,10-Methylenetetrahydrofolate + Glycine + H2O <=> Tetrahydrofolate + L-Serine (R00945, EC 2.1.2.1). Catalysed by glycine hydroxymethyltransferase: MKK62_05670.
(2) 5,10-Methylenetetrahydrofolate <=> 5,10-Methenyltetrahydrofolate. 5,10-Methylenetetrahydrofolate + NADP+ <=> 5,10-Methenyltetrahydrofolate + NADPH (R01220, EC 1.5.1.5). Catalysed by methylenetetrahydrofolate dehydrogenase (NADP+) / methenyltetrahydrofolate cyclohydrolase: MKK62_19135.
(3) 5,10-Methenyltetrahydrofolate <=> 10-Formyltetrahydrofolate. 5,10-Methenyltetrahydrofolate + H2O <=> 10-Formyltetrahydrofolate + H+ (R01655, EC 3.5.4.9). Catalysed by methylenetetrahydrofolate dehydrogenase (NADP+) / methenyltetrahydrofolate cyclohydrolase: MKK62_19135.
(4) 10-Formyltetrahydrofolate => Tetrahydrofolate. Reaction R00943. No gene is listed for this step.

Further reactions:
Cobalt-sirohydrochlorin => Cobalt-factor III. Cobalt-sirohydrochlorin + S-Adenosyl-L-methionine <=> Cobalt-factor III + S-Adenosyl-L-homocysteine (R05808, EC 2.1.1.151). Catalysed by precorrin-2 C20-methyltransferase / precorrin-3B C17-methyltransferase: cobJ.
Cobalt-precorrin 4 => Cobalt-precorrin 5A. Cobalt-precorrin 4 + S-Adenosyl-L-methionine <=> Cobalt-precorrin 5A + S-Adenosyl-L-homocysteine (R05810, EC 2.1.1.271). Catalysed by precorrin-4/cobalt-precorrin-4 C11-methyltransferase: cobM.
Cobalt-precorrin 6 => Cobalt-dihydro-precorrin 6. Cobalt-precorrin 6 + NADH + H+ <=> Cobalt-dihydro-precorrin 6 + NAD+ (R05812, EC 1.3.1.106). Catalysed by precorrin-6A/cobalt-precorrin-6A reductase: MKK62_08760.
Cobalt-dihydro-precorrin 6 => Cobalt-precorrin 7. Cobalt-dihydro-precorrin 6 + S-Adenosyl-L-methionine <=> Cobalt-precorrin 7 + S-Adenosyl-L-homocysteine + CO2 (R07774, EC 2.1.1.196). Catalysed by precorrin-6B C5,15-methyltransferase / cobalt-precorrin-6B C5,C15-methyltransferase: cbiE.
Cobalt-precorrin 7 => Cobalt-precorrin 8. Cobalt-precorrin 7 + S-Adenosyl-L-methionine <=> Cobalt-precorrin 8 + S-Adenosyl-L-homocysteine (R07775, EC 2.1.1.289). Catalysed by precorrin-6B C5,15-methyltransferase / cobalt-precorrin-6B C5,C15-methyltransferase: cbiE.
Cobalt-precorrin 8 <=> Cobyrinate (R05814, EC 5.4.99.60). Catalysed by precorrin-8X/cobalt-precorrin-8 methylmutase: MKK62_08720.
Cobyrinate => Cob(II)yrinate a,c diamide. Cobyrinate + 2 L-Glutamine + 2 ATP + 2 H2O <=> Cob(II)yrinate a,c diamide + 2 L-Glutamate + 2 ADP + 2 Orthophosphate (R05815, EC 6.3.5.11). Catalysed by cobyrinic acid a,c-diamide synthase: MKK62_08750.
3-Ketoglutaryl-[acp] methyl ester => 3-Hydroxyglutaryl-[acp] methyl ester. 3-Ketoglutaryl-[acp] methyl ester + NADPH + H+ <=> 3-Hydroxyglutaryl-[acp] methyl ester + NADP+ (R10116, EC 1.1.1.100). Catalysed by 3-oxoacyl-[acyl-carrier protein] reductase: MKK62_01590, MKK62_02880, MKK62_03695, MKK62_03765, fabG (MKK62_07570), MKK62_09455, MKK62_22970, MKK62_25025, MKK62_25800, MKK62_25815, MKK62_25835.
3-Ketopimeloyl-[acp] methyl ester => 3-Hydroxypimeloyl-[acp] methyl ester. 3-Ketopimeloyl-[acp] methyl ester + NADPH + H+ <=> 3-Hydroxypimeloyl-[acp] methyl ester + NADP+ (R10120, EC 1.1.1.100). Catalysed by 3-oxoacyl-[acyl-carrier protein] reductase: MKK62_01590, MKK62_02880, MKK62_03695, MKK62_03765, fabG, MKK62_09455, MKK62_22970, MKK62_25025, MKK62_25800, MKK62_25815, MKK62_25835.
4-Hydroxy-3-polyprenylbenzoate => 2-Polyprenylphenol. 2-Polyprenylphenol + CO2 <=> 4-Hydroxy-3-polyprenylbenzoate (R04985, EC 4.1.1.98). Catalysed by flavin prenyltransferase: MKK62_26055.
2-Methoxy-6-all-trans-polyprenyl-1,4-benzoquinol => 5-Methoxy-2-methyl-3-(all-trans-polyprenyl)benzene-1,4-diol. S-Adenosyl-L-methionine + 2-Methoxy-6-all-trans-polyprenyl-1,4-benzoquinol <=> S-Adenosyl-L-homocysteine + 5-Methoxy-2-methyl-3-(all-trans-polyprenyl)benzene-1,4-diol (R09737, EC 2.1.1.201). Catalysed by demethylmenaquinone methyltransferase / 2-methoxy-6-polyprenyl-1,4-benzoquinol methylase: MKK62_20930.
D-Fructose 6-phosphate => D-Mannose 6-phosphate. D-Mannose 6-phosphate <=> D-Fructose 6-phosphate (R00772, EC 5.3.1.8). Catalysed by mannose-6-phosphate isomerase: manA (MKK62_18590).
D-Mannose 1-phosphate => GDP-mannose. GTP + D-Mannose 1-phosphate <=> Diphosphate + GDP-mannose (R00885, EC 2.7.7.13). Catalysed by mannose-1-phosphate guanylyltransferase: MKK62_18635.
D-Glucose 1-phosphate => UDP-glucose. UTP + D-Glucose 1-phosphate <=> Diphosphate + UDP-glucose (R00289, EC 2.7.7.9). Catalysed by UTP--glucose-1-phosphate uridylyltransferase: MKK62_04785.
UDP-glucose => UDP-glucuronate. UDP-glucose + H2O + 2 NAD+ <=> UDP-glucuronate + 2 NADH + 2 H+ (R00286, EC 1.1.1.22). Catalysed by UDPglucose 6-dehydrogenase: MKK62_15995, MKK62_22500.
L-Gulonate => L-Gulono-1,4-lactone. L-Gulono-1,4-lactone + H2O <=> L-Gulonate (R02933, EC 3.1.1.17). Catalysed by gluconolactonase: MKK62_25755.
2-Oxo-3-hydroxy-4-phosphobutanoate <=> O-Phospho-4-hydroxy-L-threonine. O-Phospho-4-hydroxy-L-threonine + 2-Oxoglutarate <=> 2-Oxo-3-hydroxy-4-phosphobutanoate + L-Glutamate (R05085, EC 2.6.1.52). Catalysed by phosphoserine aminotransferase: serC (MKK62_04230).
Pyridoxine phosphate => Pyridoxal phosphate. Pyridoxine phosphate + Oxygen <=> Hydrogen peroxide + Pyridoxal phosphate (R00278, EC 1.4.3.5). Catalysed by pyridoxamine 5'-phosphate oxidase: pdxH (MKK62_04255).
(2S)-2-Phospholactate => (2S)-Lactyl-2-diphospho-5'-guanosine. (2S)-2-Phospholactate + GTP <=> (2S)-Lactyl-2-diphospho-5'-guanosine + Diphosphate (R09397, EC 2.7.7.68). Catalysed by 2-phospho-L-lactate/phosphoenolpyruvate guanylyltransferase: cofC (MKK62_16420).
(2S)-Lactyl-2-diphospho-5'-guanosine + 7,8-Didemethyl-8-hydroxy-5-deazariboflavin => Coenzyme F420-0. 7,8-Didemethyl-8-hydroxy-5-deazariboflavin + (2S)-Lactyl-2-diphospho-5'-guanosine <=> Coenzyme F420-0 + GMP (R09398, EC 2.7.8.28). Catalysed by LPPG:FO 2-phospho-L-lactate transferase: cofD (MKK62_18620).
3-Aminopropanal => beta-Alanine. 3-Aminopropanal + NAD+ + H2O <=> beta-Alanine + NADH + H+ (R00904, EC 1.2.1.3). Catalysed by aldehyde dehydrogenase (NAD+): MKK62_03035, MKK62_03920, MKK62_07530, MKK62_07965, MKK62_09395, MKK62_09580, MKK62_23075, MKK62_23535, MKK62_23890, MKK62_25490.
8-Amino-7-(carboxyamino)nonanoate => Dethiobiotin. 8-Amino-7-(carboxyamino)nonanoate + ATP <=> Dethiobiotin + ADP + Orthophosphate (R12934, EC 6.3.3.3). Catalysed by dethiobiotin synthetase: bioD.
L-Glutamate => gamma-L-Glutamyl-L-cysteine. ATP + L-Glutamate + L-Cysteine <=> ADP + Orthophosphate + gamma-L-Glutamyl-L-cysteine (R00894, EC 6.3.2.2). Catalysed by glutamate---cysteine ligase: egtA (MKK62_01125).
D-Ribose 5-phosphate + D-Glyceraldehyde 3-phosphate + L-Glutamine => Pyridoxal phosphate. D-Ribose 5-phosphate + D-Glyceraldehyde 3-phosphate + L-Glutamine <=> Pyridoxal phosphate + L-Glutamate + 3 H2O + Orthophosphate (R10089, EC 4.3.3.6). Catalysed by pyridoxal 5'-phosphate synthase pdxS subunit: pdxS (MKK62_14770); pyridoxal 5'-phosphate synthase pdxT subunit: pdxT (MKK62_14760).
Chorismate => 4-Amino-4-deoxychorismate. Chorismate + L-Glutamine <=> 4-Amino-4-deoxychorismate + L-Glutamate (R01716, EC 2.6.1.85). Catalysed by para-aminobenzoate synthetase component II: MKK62_00085; para-aminobenzoate synthetase component I: MKK62_04995.
4-Amino-4-deoxychorismate => 4-Aminobenzoate. 4-Amino-4-deoxychorismate <=> 4-Aminobenzoate + Pyruvate (R05553, EC 4.1.3.38). Catalysed by 4-amino-4-deoxychorismate lyase: MKK62_03280.
Heme => Heme O. Heme + H2O + trans,trans-Farnesyl diphosphate <=> Heme O + Diphosphate (R07411, EC 2.5.1.141). Catalysed by heme o synthase: MKK62_13920.
Heme O => Heme A. Heme O + H2O + 2 Acceptor <=> Heme A + 2 Reduced acceptor (R07412, EC 1.17.99.9). Catalysed by heme a synthase: MKK62_13865.
GTP => 7,8-Dihydroneopterin 3'-triphosphate. GTP + H2O <=> 7,8-Dihydroneopterin 3'-triphosphate + Formate (R00424, EC 3.5.4.16). Catalysed by GTP cyclohydrolase IA: folE (MKK62_02185).
4-Methyl-5-(2-phosphooxyethyl)thiazole + 4-Amino-5-hydroxymethyl-2-methylpyrimidine diphosphate => Thiamin monophosphate. 4-Amino-5-hydroxymethyl-2-methylpyrimidine diphosphate + 4-Methyl-5-(2-phosphooxyethyl)thiazole <=> Diphosphate + Thiamin monophosphate (R03223, EC 2.5.1.3). Catalysed by thiamine-phosphate pyrophosphorylase: thiE.
NAD+ => NADP+. ATP + NAD+ <=> ADP + NADP+ (R00104, EC 2.7.1.23). Catalysed by NAD+ kinase: MKK62_11730.
Dihydrofolate <=> Folate. Dihydrofolate + NAD+ <=> Folate + NADH + H+ (R02235, EC 1.5.1.3). Catalysed by dihydrofolate reductase: MKK62_15490.
Folate => Tetrahydrofolate. Tetrahydrofolate + 2 NAD+ <=> Folate + 2 NADH + 2 H+ (R00937, EC 1.5.1.3). Catalysed by dihydrofolate reductase: MKK62_15490.
Tetrahydrofolate <=> THF-L-glutamate. ATP + Tetrahydrofolate + L-Glutamate <=> ADP + Orthophosphate + THF-L-glutamate (R00942, EC 6.3.2.17). Catalysed by dihydrofolate synthase / folylpolyglutamate synthase: MKK62_08360.
Folate => Tetrahydrofolate. Tetrahydrofolate + 2 NADP+ <=> Folate + 2 NADPH + 2 H+ (R00940, EC 1.5.1.3). Catalysed by dihydrofolate reductase: MKK62_15490.
Dihydrofolate <=> Folate. Dihydrofolate + NADP+ <=> Folate + NADPH + H+ (R02236, EC 1.5.1.3). Catalysed by dihydrofolate reductase: MKK62_15490.
Thiamine => 5-(2-Hydroxyethyl)-4-methylthiazole + 4-Amino-5-hydroxymethyl-2-methylpyrimidine. Thiamine + H2O <=> 4-Amino-5-hydroxymethyl-2-methylpyrimidine + 5-(2-Hydroxyethyl)-4-methylthiazole + H+ (R02133, EC 3.5.99.2). Catalysed by thiaminase (transcriptional activator TenA): MKK62_08755.
4-Amino-5-hydroxymethyl-2-methylpyrimidine => 4-Amino-2-methyl-5-(phosphooxymethyl)pyrimidine. ATP + 4-Amino-5-hydroxymethyl-2-methylpyrimidine <=> ADP + 4-Amino-2-methyl-5-(phosphooxymethyl)pyrimidine (R03471, EC 2.7.1.49). Catalysed by hydroxymethylpyrimidine/phosphomethylpyrimidine kinase: thiD.
Enzyme N6-(dihydrolipoyl)lysine <=> Enzyme N6-(lipoyl)lysine. Enzyme N6-(dihydrolipoyl)lysine + NAD+ <=> Enzyme N6-(lipoyl)lysine + NADH + H+ (R07618, EC 1.8.1.4). Catalysed by dihydrolipoyl dehydrogenase: lpdA (MKK62_21480).
L-Methionine => S-Adenosyl-L-methionine. Orthophosphate + Diphosphate + S-Adenosyl-L-methionine <=> ATP + L-Methionine + H2O (R00177, EC 2.5.1.6). Catalysed by S-adenosylmethionine synthetase: metK (MKK62_14180).
Nicotinamide => Nicotinate. Nicotinamide + H2O <=> Nicotinate + Ammonia (R01268, EC 3.5.1.19). Catalysed by nicotinamidase/pyrazinamidase: MKK62_13080.
Nicotinate => Nicotinate D-ribonucleotide. Nicotinate D-ribonucleotide + Diphosphate + ADP + Orthophosphate <=> Nicotinate + 5-Phospho-alpha-D-ribose 1-diphosphate + ATP + H2O + H+ (R01724, EC 6.3.4.21). Catalysed by nicotinate phosphoribosyltransferase: MKK62_07425.
Cob(I)alamin => Cobamide coenzyme. ATP + Cob(I)alamin <=> Triphosphate + Cobamide coenzyme (R01492, EC 2.5.1.17). Catalysed by cob(I)alamin adenosyltransferase: MKK62_07320, MKK62_23825; cob(I)alamin adenosyltransferase: cobO.
L-Cysteine => [Enzyme]-S-sulfanylcysteine. [Enzyme]-cysteine + L-Cysteine <=> [Enzyme]-S-sulfanylcysteine + L-Alanine (R07460, EC 2.8.1.7). Catalysed by cysteine desulfurase: MKK62_16690.
Reduced FMN => Dimethylbenzimidazole. Reduced FMN + Oxygen <=> Dimethylbenzimidazole + D-Erythrose 4-phosphate + H2O (R09083, EC 1.13.11.79). Catalysed by 5,6-dimethylbenzimidazole synthase: bluB (MKK62_22725).
7,8-Dihydrobiopterin => Tetrahydrobiopterin. Tetrahydrobiopterin + NADP+ <=> 7,8-Dihydrobiopterin + NADPH + H+ (R11765, EC 1.5.1.3). Catalysed by dihydrofolate reductase: MKK62_15490.
THF-polyglutamate <=> THF-polyglutamate. ATP + THF-polyglutamate(n) + L-Glutamate <=> ADP + Orthophosphate + THF-polyglutamate(n+1) (R04241, EC 6.3.2.17). Catalysed by dihydrofolate synthase / folylpolyglutamate synthase: MKK62_08360.

Modules complete in this genome:
Adenine ribonucleotide biosynthesis, IMP => ADP,ATP (M00049)
Pyrimidine ribonucleotide biosynthesis, UMP => UDP/UTP,CDP/CTP (M00052)
NAD biosynthesis, aspartate => quinolinate => NAD (M00115)
Pantothenate biosynthesis, valine/L-aspartate => pantothenate (M00119)
Coenzyme A biosynthesis, pantothenate => CoA (M00120)
Cobalamin biosynthesis, cobyrinate a,c-diamide => cobalamin (M00122)
Biotin biosynthesis, pimeloyl-ACP/CoA => biotin (M00123)
Siroheme biosynthesis, glutamyl-tRNA => siroheme (M00846)
Lipoic acid biosynthesis, plants and bacteria, octanoyl-ACP => dihydrolipoyl-E2/H (M00881)
Heme biosynthesis, bacteria, glutamyl-tRNA => coproporphyrin III => heme (M00926)
Pyridoxal phosphate biosynthesis, R5P + glyceraldehyde-3P + glutamine => pyridoxal-P (M00916)
